Lipids in an organism or community that the file does not name
Subsystem of SRR9220801.asm1 (Gibbons-Lab/2021_microbiome_course_data), a genome-scale metabolic model of an organism or community that the file does not name. It holds 7 reactions and 12 genes.
The model file names no subsystems; reactions are grouped by the subsystem or pathway that their identifiers have in BiGG, VMH, KEGG or MetaCyc, so a group may be only a fragment of its pathway.

1. Acetyl CoA C acyltransferase  decanoyl CoA (ACACT5r_1), EC 2.3.1.16
   Acetyl-CoA + Decanoyl CoA <=> 3-Oxododecanoyl-CoA + CoA  (cytosol)
   Genes: k141_98_90
   Rhea 31183, 31184; KEGG R04742; MetaNetX MNXR95200

2. Acetyl CoA C acyltransferase  dodecanoyl CoA (ACACT6r_1)
   Acetyl-CoA + Dodecanoyl CoA n C120CoA <=> 3-Oxotetradecanoyl-CoA + CoA  (cytosol)
   Genes: k141_98_90
   MetaNetX MNXR95202

3. Acyl CoA dehydrogenase  decanoyl CoA (ACOAD4_1), EC 1.3.99.3
   Decanoyl CoA + NAD+ <=> Trans-Dec-2-enoyl-CoA + H+ + NADH  (cytosol)
   Genes: k141_184_72
   MetaNetX MNXR95312

4. Acyl CoA dehydrogenase  dodecanoyl CoA (ACOAD5_1)
   Dodecanoyl CoA n C120CoA + NAD+ <=> H+ + NADH + Trans Dodec 2 enoyl CoA  (cytosol)
   Genes: k141_184_72
   MetaNetX MNXR95314

5. 3 hydroxyacyl CoA dehydratase  3 hydroxydodecanoyl CoA (ECOAH5_1), EC 4.2.1.17, 4.2.1.74
   (S)-3-Hydroxydodecanoyl-CoA <=> H2O + Trans Dodec 2 enoyl CoA  (cytosol)
   Genes: k141_27_6 or k141_90_5
   Rhea 31075, 31076; KEGG R04170; MetaNetX MNXR97890

6. Acyl-CoA dehydrogenase (hexadecanoyl-CoA) (ACOAD7)
   NAD+ + Palmitoyl-CoA (n-C16:0CoA) <=> H+ + Trans-Hexadec-2-enoyl-CoA + NADH  (cytosol)
   Genes: k141_184_72 or k141_299_80
   Rhea 46072, 46073; MetaNetX MNXR95316

7. B-ketoacyl synthetase (n-C14:0) (KAS2), EC 2.3.1.41
   Acetyl-CoA + 17 H+ + 6 Malonyl CoA + 12 NADPH => 6 CO2 + 7 CoA + 5 H2O + 12 NADP+ + Tetradecanoate (n-C14:0)  (cytosol)
   Genes: (k141_245_50 and k141_245_52 and k141_245_53 and k141_245_54 and k141_48_25) or (k141_154_78 and k141_245_50 and k141_245_52 and k141_245_53 and k141_245_54 and k141_33_45)
   MetaNetX MNXR100917